One subsystem of Geobacillus thermoglucosidasius genome-scale model (biosustain/p-thermo), a genome-scale metabolic model of an organism or community that the file does not name: 40 reactions and 37 genes.

- 4 Fe2+ + Oxygen + 4 H+ -> 2 H2O + 4 Fe3+ in the cytosol. Fe2+:oxygen oxidoreductase (EC 1.16.3.1), encoded by RTMO03707.
- Succinyl-CoA + Glycine + H+ -> CoA + CO2 + 5-Aminolevulinate in the cytosol. succinyl-CoA:glycine C-succinyltransferase (decarboxylating) (EC 2.3.1.37), encoded by RTMO01321.
- 2 5-Aminolevulinate -> 2 H2O + Porphobilinogen + H+ in the cytosol. 5-aminolevulinate hydro-lyase (adding 5-aminolevulinate and cyclizing (EC 4.2.1.24), encoded by RTMO03022.
- H2O + 4 Porphobilinogen -> 4 Ammonium + Hydroxymethylbilane in the cytosol. porphobilinogen ammonia-lyase (polymerizing) (EC 2.5.1.61, 4.3.1.8), encoded by RTMO03024.
- Hydroxymethylbilane -> H2O + Uroporphyrinogen in the cytosol. Hydroxymethylbilane hydro-lyase(cyclizing) (EC 4.2.1.75), encoded by RTMO01796 or RTMO03023.
- 2 S-Adenosyl-L-methionine + Uroporphyrinogen -> 2 S-Adenosyl-L-homocysteine + Precorrin + 2 H+ in the cytosol. S-adenosyl-L-methionine:uroporphyrin-III C-methyltransferase (EC 2.1.1.107), encoded by RTMO02148 or RTMO00595 or RTMO02950.
- S-Adenosyl-L-methionine + Precorrin + 7 H+ -> Precorrin 3A + S-Adenosyl-L-homocysteine in the cytosol. S-adenosyl-L-methionine:precorrin-4 C20-methyltransferase (EC 2.1.1.130), encoded by RTMO02154.
- Precorrin 3A + NADH + Oxygen + H+ -> H2O + Precorrin 3B + NAD+ in the cytosol. precorrin-3A,NADH:oxygen oxidoreductase (20-hydroxylating) (EC 1.14.13.83), encoded by RTMO02376.
- Precorrin 3B + S-Adenosyl-L-methionine -> Precorrin 4 + S-Adenosyl-L-homocysteine + H+ in the cytosol. S-adenosyl-L-methionine:precorrin-3B C17-methyltransferase (EC 2.1.1.131), encoded by RTMO02160.
- Precorrin 4 + S-Adenosyl-L-methionine -> Precorrin 5 + S-Adenosyl-L-homocysteine + H+ in the cytosol. S-adenosyl-L-methionine:precorrin-4 C11 methyltransferase (EC 2.1.1.133), encoded by RTMO02153.
- H2O + Precorrin 5 + S-Adenosyl-L-methionine -> Precorrin 6X + S-Adenosyl-L-homocysteine + Acetate + 2 H+ in the cytosol. precorrin-6A synthase (deacetylating) (EC 2.1.1.152), encoded by RTMO12345.
- Precorrin 6X + NADPH + H+ -> Precorrin 6Y + NADP+ in the cytosol. precorrin-6Y:NADP+ oxidoreductase (EC 1.3.1.54), encoded by RTMO02158.
- Precorrin 6Y + 2 S-Adenosyl-L-methionine -> Precorrin 8X + CO2 + 2 S-Adenosyl-L-homocysteine + 2 H+ in the cytosol. S-Adenosyl-L-methionine:1-precorrin-6Y C5,15-methyltransferase (C-12-decarboxylating) (EC 2.1.1.132), encoded by RTMO02155.
- Precorrin 8X -> Hydrogenobyrinate in the cytosol. precorrin 8X 11,12-methylmutase (EC 5.4.99.61), encoded by RTMO02157.
- 2 H2O + Hydrogenobyrinate + 2 ATP + 2 L-Glutamine -> Hydrogenobyrinate a,c diamide + 2 L-Glutamate + 4 H+ + 2 ADP + 2 Orthophosphate in the cytosol. hydrogenobyrinic acid a,c-diamide synthase (glutamine-hydrolysing) (EC 6.3.5.9), encoded by RTMO02151.
- ATP + L-Glutamate + TRNA (Glu) -> L-Glutamyl-tRNA(Glu) + Pyrophosphate + AMP in the cytosol. L-glutamate:tRNA(Glu) ligase (AMP-forming) (EC 6.1.1.-, 6.1.1.17, 6.1.1.24), encoded by RTMO04865.
- L-Glutamyl-tRNA(Glu) + NADPH + H+ -> NADP+ + (S)-4-Amino-5-oxopentanoate + TRNA (Glu) in the cytosol. L-glutamate-semialdehyde: NADP+ oxidoreductase(L-glutamyl-tRNA(Glu)-forming) (EC 1.2.1.70), encoded by RTMO03026.
- (S)-4-Amino-5-oxopentanoate <-> 5-Aminolevulinate in the cytosol. (S)-4-Amino-5-oxopentanoate 4,5-aminomutase (EC 5.4.3.8), encoded by RTMO03021 or RTMO00695.
- H2O + Hydrogenobyrinate a,c diamide + Cobalt + ATP -> Cob(II)yrinate-a,c-diamide + 2 H+ + ADP + Orthophosphate in the cytosol. hydrogenobyrinic-acid-a,c-diamide:cobalt cobalt-ligase (ADP-forming) (EC 6.6.1.2), encoded by RTMO12345.
- 2 Cob(II)yrinate-a,c-diamide + flavin -> 2 Cob(I)yrinate a,c diamide + FMN + 2 H+ in the cytosol. cob(II)yrinic acid-a,c-diamide:FMN oxidoreductase (EC 1.16.8.1), encoded by RTMO12345.
- Cob(I)yrinate a,c diamide + ATP + H+ -> Adenosyl cobyrinate a,c diamide + Triphosphate in the cytosol. ATP:cob(I)yrinic acid-a,c-diamide Cobeta-adenosyltransferase (EC 2.5.1.17), encoded by RTMO02147.
- 4 H2O + Adenosyl cobyrinate a,c diamide + 4 ATP + 4 L-Glutamine -> Adenosyl cobyrinate hexaamide + 4 L-Glutamate + 8 H+ + 4 ADP + 4 Orthophosphate in the cytosol. adenosylcobyric acid synthase (glutamine-hydrolysing) (EC 6.3.5.10), encoded by RTMO02150.
- D-1-Aminopropan-2-ol O-phosphate; + Adenosyl cobyrinate hexaamide + ATP -> Adenosyl cobinamide phosphate + H+ + ADP + Orthophosphate in the cytosol. adenosylcobyric acid:(R)-1-aminopropan-2-yl phosphate ligase (EC 6.3.1.10), encoded by RTMO01033.
- Adenosyl cobinamide phosphate + GTP -> Adenosine-GDP-cobinamide + Pyrophosphate + 2 H+ in the cytosol. Adenosyl cobinamide phosphate guanyltransferase (EC 2.7.7.62), encoded by RTMO01031.
- Adenosine-GDP-cobinamide + alpha-Ribazole -> Cobamide coenzyme + GMP in the cytosol. Adenosylcobalamin 5-phosphate synthase (EC 2.7.8.26), encoded by RTMO01030.
- (R)-1-Aminopropan-2-ol + Adenosyl cobyrinate hexaamide + ATP -> Adenosyl cobinamide + H+ + ADP + Orthophosphate in the cytosol. adenosylcobyric acid:(R)-1-aminopropan-2-ol ligase (ADP-forming) (EC 6.3.1.10), encoded by RTMO01033.
- Adenosyl cobinamide + ATP + H+ -> Adenosyl cobinamide phosphate + ADP in the cytosol. Adenosyl cobinamide kinase (EC 2.7.1.156), encoded by RTMO01031.
- Adenosyl cobinamide + GTP + H+ -> Adenosyl cobinamide phosphate + GDP in the cytosol. adenosylcobinamide kinase (EC 2.7.1.156), encoded by RTMO01031.
- Uroporphyrinogen + 4 H+ -> 4 CO2 + Coproporphyrinogen in the cytosol. Uroporphyrinogen-III carboxy-lyase (EC 4.1.1.37), encoded by RTMO03677.
- 2 S-Adenosyl-L-methionine + Coproporphyrinogen -> 2 5'-Deoxyadenosine + 2 CO2 + Protoporphyrinogen + 2 L-Methionine in the cytosol. coproporphyrinogen-III:S-adenosyl-L-methionine oxidoreductase(decarboxylating) (EC 1.3.98.3, 1.3.99.22), encoded by RTMO04716 or RTMO04899.
- Protoporphyrinogen + 3 Oxygen -> 3 H2O2 + Protoporphyrin in the cytosol. protoporphyrinogen-IX:oxygen oxidoreductase (EC 1.3.3.4), encoded by RTMO04697.
- Fe2+ + Protoporphyrin <-> Heme + 2 H+ in the cytosol. protoheme ferro-lyase (protoporphyrin-forming) (EC 4.99.1.1), encoded by RTMO04698.
- H2O + Heme + trans,trans-Farnesyl -> Pyrophosphate + Heme + H+ in the cytosol. protoheme IX farnesyltransferase (EC 2.5.1.-), encoded by RTMO00417 or RTMO00808.
- Hydroxymethylbilane -> H2O + Uroporphyrinogen I in the cytosol. Hydroxymethylbilane breakdown (spontaneous), encoded by RTMO12345.
- Uroporphyrinogen I + 8 H+ -> Coproporphyrinogen I + 4 CO2 in the cytosol. Uroporphyrinogen I carboxy-lyase (EC 4.1.1.37), encoded by RTMO03677.
- Dimethylbenzimidazole + Nicotinate ribonucleotide -> N1-(5-Phospho-alpha-D-ribosyl)-5,6-dimethylbenzimidazole + Nicotinate in the cytosol. Nicotinate-nucleotide:dimethylbenzimidazole phospho-D-ribosyltransferase (EC 2.4.2.21), encoded by RTMO02149.
- H2O + N1-(5-Phospho-alpha-D-ribosyl)-5,6-dimethylbenzimidazole -> alpha-Ribazole + 2 H+ + Orthophosphate in the cytosol. Alpha-ribazole 5-phosphate phosphatase (EC 3.1.3.73), encoded by RTMO01029.
- Cobinamide + ATP + H+ -> Adenosyl cobinamide + Triphosphate in the cytosol. ATP:cobinamide Cobeta-adenosyltransferase (EC 2.5.1.17), encoded by RTMO02147.
- L-Threonine + ATP -> L-Threonine phosphate + ADP in the cytosol. L threonine kinase (EC 2.7.1.177), no gene assigned.
- L-Threonine phosphate + H+ -> D-1-Aminopropan-2-ol O-phosphate; + CO2 in the cytosol. L-threonine-O-3-phosphate carboxy-lyase (EC 4.1.1.81), encoded by RTMO01032.

Subsystem: 00860 - Porphyrin and chlorophyll metabolism